# Cardiolipin Biosynthesis CL(i-15:0/16:0/a-17:0/i-17:0) (SMP0315972)

Organism: Mus musculus
Category: Metabolite Pathway / Metabolic

## Summary
Cardiolipin (CL) is an important component of the inner mitochondrial membrane where it constitutes about 20% of the total lipid composition. It is essential for the optimal function of numerous enzymes that are involved in mitochondrial energy metabolism (Wikipedia). Cardiolipin biosynthesis occurs mainly in the mitochondria, but there also exists an alternative synthesis route for CDP-diacylglycerol that takes place in the endoplasmic reticulum. This second route may supplement this pathway. All membrane-localized enzymes are coloured dark green in the image. First, dihydroxyacetone phosphate (or glycerone phosphate) from glycolysis is used by the cytosolic enzyme glycerol-3-phosphate dehydrogenase [NAD(+)] to synthesize sn-glycerol 3-phosphate. Second, the mitochondrial outer membrane enzyme glycerol-3-phosphate acyltransferase esterifies an acyl-group to the sn-1 position of sn-glycerol 3-phosphate to form 1-acyl-sn-glycerol 3-phosphate (lysophosphatidic acid or LPA). Third, the enzyme 1-acyl-sn-glycerol-3-phosphate acyltransferase converts LPA into phosphatidic acid (PA or 1,2-diacyl-sn-glycerol 3-phosphate) by esterifying an acyl-group to the sn-2 position of the glycerol backbone. PA is then transferred to the inner mitochondrial membrane to continue cardiolipin synthesis. Fourth, magnesium-dependent phosphatidate cytidylyltransferase catalyzes the conversion of PA into CDP-diacylglycerol. Fifth, CDP-diacylglycerol--glycerol-3-phosphate 3-phosphatidyltransferase synthesizes phosphatidylglycerophosphate (PGP). Sixth, phosphatidylglycerophosphatase and protein-tyrosine phosphatase dephosphorylates PGP to form phosphatidylglycerol (PG). Last, cardiolipin synthase catalyzes the synthesis of cardiolipin by transferring a phosphatidyl group from a second CDP-diacylglycerol to PG. It requires a divalent metal cation cofactor.

## References
PMID 3027100, PMID 3755721, PMID 3015943, PMID 1721057, PMID 16682971, PMID 16141072